Biosynthesis of secondary metabolites - Rhodopseudomonas boonkerdii (part 3 of 3)
KEGG pathway rbk01110
Organism: Rhodopseudomonas boonkerdii (Prokaryotes > Bacteria > Alphaproteobacteria > Rhodopseudomonas)
Genes are placed on KEGG's reference pathway by orthology. The organism may not use every step.

Further reactions:
- N-Acetyl-L-glutamate 5-semialdehyde <=> N-Acetyl-L-glutamate 5-phosphate. N-Acetyl-L-glutamate 5-semialdehyde + Orthophosphate + NADP+ <=> N-Acetyl-L-glutamate 5-phosphate + NADPH + H+ (R03443, EC 1.2.1.38). Catalysed by N-acetyl-gamma-glutamyl-phosphate reductase: E0H22_13190.
- L-Ornithine <=> Putrescine. L-Ornithine <=> Putrescine + CO2 (R00670, EC 4.1.1.17). Catalysed by ornithine decarboxylase: E0H22_05600, E0H22_12935.
- sn-Glycerol 3-phosphate <=> Glycerone phosphate. sn-Glycerol 3-phosphate + NAD+ <=> Glycerone phosphate + NADH + H+ (R00842, EC 1.1.1.94). Catalysed by glycerol-3-phosphate dehydrogenase (NAD(P)+): E0H22_01060.
- sn-Glycerol 3-phosphate <=> Glycerone phosphate. sn-Glycerol 3-phosphate + NADP+ <=> Glycerone phosphate + NADPH + H+ (R00844, EC 1.1.1.94). Catalysed by glycerol-3-phosphate dehydrogenase (NAD(P)+): E0H22_01060.
- sn-Glycerol 3-phosphate <=> Glycerone phosphate. sn-Glycerol 3-phosphate + FAD <=> Glycerone phosphate + FADH2 (R00848, EC 1.1.5.3). Catalysed by glycerol-3-phosphate dehydrogenase: E0H22_22225.
- sn-Glycerol 3-phosphate <=> 1-Acyl-sn-glycerol 3-phosphate. Acyl phosphate + sn-Glycerol 3-phosphate <=> 1-Acyl-sn-glycerol 3-phosphate + Orthophosphate (R12241, EC 2.3.1.275). Catalysed by acyl phosphate:glycerol-3-phosphate acyltransferase: plsY (E0H22_16305).
- D-Ribulose 5-phosphate <=> D-Xylulose 5-phosphate (R01529, EC 5.1.3.1). Catalysed by ribulose-phosphate 3-epimerase: E0H22_10260.
- 2-Polyprenyl-6-methoxyphenol <=> 2-Polyprenyl-6-methoxy-1,4-benzoquinone. 2-Polyprenyl-6-methoxyphenol + Oxygen <=> 2-Polyprenyl-6-methoxy-1,4-benzoquinone + H2O (R08773, EC 1.14.13.-). Catalysed by 2-octaprenyl-6-methoxyphenol hydroxylase: E0H22_01200, E0H22_14250.
- 2-Polyprenyl-6-methoxy-1,4-benzoquinone <=> 2-Polyprenyl-3-methyl-6-methoxy-1,4-benzoquinone. 2-Polyprenyl-6-methoxy-1,4-benzoquinone + S-Adenosyl-L-methionine <=> 2-Polyprenyl-3-methyl-6-methoxy-1,4-benzoquinone + S-Adenosyl-L-homocysteine (R08774). Catalysed by demethylmenaquinone methyltransferase / 2-methoxy-6-polyprenyl-1,4-benzoquinol methylase: ubiE.
- D-Fructose 1,6-bisphosphate <=> Glycerone phosphate + D-Glyceraldehyde 3-phosphate (R01068, EC 4.1.2.13). Catalysed by fructose-bisphosphate aldolase, class I: E0H22_20995; fructose-bisphosphate aldolase, class II: E0H22_20980.
- D-Glyceraldehyde 3-phosphate <=> Glycerone phosphate (R01015, EC 5.3.1.1). Catalysed by triosephosphate isomerase (TIM): E0H22_12990.
- D-Glyceraldehyde 3-phosphate <=> 3-Phospho-D-glyceroyl phosphate. D-Glyceraldehyde 3-phosphate + Orthophosphate + NAD+ <=> 3-Phospho-D-glyceroyl phosphate + NADH + H+ (R01061, EC 1.2.1.12). Catalysed by glyceraldehyde 3-phosphate dehydrogenase (phosphorylating): gap (E0H22_20965).
- D-Glyceraldehyde 3-phosphate + D-Fructose 6-phosphate <=> D-Erythrose 4-phosphate + D-Xylulose 5-phosphate. D-Fructose 6-phosphate + D-Glyceraldehyde 3-phosphate <=> D-Erythrose 4-phosphate + D-Xylulose 5-phosphate (R01067, EC 2.2.1.1). Catalysed by transketolase: tkt (E0H22_20960).
- D-Glyceraldehyde 3-phosphate + Sedoheptulose 7-phosphate <=> D-Xylulose 5-phosphate + D-Ribose 5-phosphate. Sedoheptulose 7-phosphate + D-Glyceraldehyde 3-phosphate <=> D-Ribose 5-phosphate + D-Xylulose 5-phosphate (R01641, EC 2.2.1.1). Catalysed by transketolase: tkt.
- D-Ribose 5-phosphate <=> 5-Phospho-alpha-D-ribose 1-diphosphate. ATP + D-Ribose 5-phosphate <=> AMP + 5-Phospho-alpha-D-ribose 1-diphosphate (R01049, EC 2.7.6.1). Catalysed by ribose-phosphate pyrophosphokinase: E0H22_06805.
- D-Ribose 5-phosphate <=> D-Ribulose 5-phosphate (R01056, EC 5.3.1.6). Catalysed by ribose 5-phosphate isomerase A: rpiA (E0H22_11080).
- D-Glyceraldehyde 3-phosphate + Sedoheptulose 7-phosphate <=> D-Erythrose 4-phosphate + D-Fructose 6-phosphate. Sedoheptulose 7-phosphate + D-Glyceraldehyde 3-phosphate <=> D-Erythrose 4-phosphate + D-Fructose 6-phosphate (R08575, EC 2.2.1.2). Catalysed by transaldolase / glucose-6-phosphate isomerase: E0H22_08135.
- D-Fructose 6-phosphate <=> D-Fructose 1,6-bisphosphate. D-Fructose 1,6-bisphosphate + H2O <=> D-Fructose 6-phosphate + Orthophosphate (R00762, EC 3.1.3.11). Catalysed by fructose-1,6-bisphosphatase I: E0H22_19800; fructose-1,6-bisphosphatase II / sedoheptulose-1,7-bisphosphatase: glpX (E0H22_13240).
- 2-Oxoadipate <=> Glutaryl-CoA. 2-Oxoadipate + CoA + NAD+ <=> Glutaryl-CoA + CO2 + NADH + H+ (R01933, EC 1.2.1.-). Catalysed by dihydrolipoyl dehydrogenase: E0H22_00920, lpdA; 2-oxoglutarate dehydrogenase E2 component (dihydrolipoamide succinyltransferase): odhB.
- Glutaryl-CoA <=> Crotonoyl-CoA. Glutaryl-CoA + Electron-transferring flavoprotein <=> Crotonoyl-CoA + Reduced electron-transferring flavoprotein + CO2 (R02488, EC 1.3.8.6). Catalysed by glutaryl-CoA dehydrogenase: E0H22_19925.
- Indole <=> L-Tryptophan. L-Serine + Indole <=> L-Tryptophan + H2O (R00674, EC 4.2.1.20). Catalysed by tryptophan synthase alpha chain: E0H22_01845; tryptophan synthase beta chain: trpB.
- L-Arginine <=> Urea + L-Ornithine. L-Arginine + H2O <=> L-Ornithine + Urea (R00551, EC 3.5.3.1). Catalysed by arginase: rocF (E0H22_19750).
- Urea <=> Urea-1-carboxylate. ATP + Urea + HCO3- <=> ADP + Orthophosphate + Urea-1-carboxylate (R00774, EC 6.3.4.6). Catalysed by urea/guanidine carboxylase: uca (E0H22_00575).
- Urea-1-carboxylate <=> CO2. Urea-1-carboxylate + H2O <=> 2 CO2 + 2 Ammonia (R00005, EC 3.5.1.54). Catalysed by allophanate hydrolase: atzF (E0H22_19470).
- Propanoyl-CoA <=> (S)-Methylmalonyl-CoA. ATP + Propanoyl-CoA + HCO3- <=> ADP + Orthophosphate + (S)-Methylmalonyl-CoA (R01859, EC 6.4.1.3). Catalysed by propionyl-CoA carboxylase alpha subunit: E0H22_11455; propionyl-CoA carboxylase beta subunit: E0H22_16555; acetyl-CoA/propionyl-CoA/long-chain acyl-CoA carboxylase, biotin carboxylase, biotin carboxyl carrier protein: E0H22_25270.
- Prephenate <=> 3-(4-Hydroxyphenyl)pyruvate. Prephenate + NAD+ <=> 3-(4-Hydroxyphenyl)pyruvate + CO2 + NADH + H+ (R01728, EC 1.3.1.12). Catalysed by cyclohexadieny/prephenate dehydrogenase: E0H22_23660.
- Isocitrate <=> Oxalosuccinate. Isocitrate + NADP+ <=> Oxalosuccinate + NADPH + H+ (R01899, EC 1.1.1.42). Catalysed by isocitrate dehydrogenase: E0H22_09940.
- Oxalosuccinate <=> 2-Oxoglutarate. Oxalosuccinate <=> 2-Oxoglutarate + CO2 (R00268, EC 1.1.1.42). Catalysed by isocitrate dehydrogenase: E0H22_09940.
- (S)-Malate <=> Fumarate. (S)-Malate <=> Fumarate + H2O (R01082, EC 4.2.1.2). Catalysed by fumarate hydratase, class I: E0H22_18305; fumarate hydratase, class II: fumC (E0H22_08880), E0H22_13275.
- D-Glucose 1-phosphate <=> alpha-D-Glucose 6-phosphate (R00959, EC 5.4.2.2). Catalysed by phosphoglucomutase: E0H22_19605; phosphomannomutase / phosphoglucomutase: E0H22_23015.
- alpha-D-Glucose 6-phosphate <=> beta-D-Glucose 6-phosphate (R02739, EC 5.3.1.9). Catalysed by transaldolase / glucose-6-phosphate isomerase: E0H22_08135.
- beta-D-Glucose 6-phosphate <=> D-Glucono-1,5-lactone 6-phosphate. beta-D-Glucose 6-phosphate + NADP+ <=> D-Glucono-1,5-lactone 6-phosphate + NADPH + H+ (R02736, EC 1.1.1.363, 1.1.1.49). Catalysed by glucose-6-phosphate 1-dehydrogenase: E0H22_08125.
- D-Glucono-1,5-lactone 6-phosphate <=> 6-Phospho-D-gluconate. D-Glucono-1,5-lactone 6-phosphate + H2O <=> 6-Phospho-D-gluconate (R02035, EC 3.1.1.31). Catalysed by 6-phosphogluconolactonase: pgl (E0H22_08120); 6-phosphogluconolactonase: E0H22_19940.
- 6-Phospho-D-gluconate <=> D-Ribulose 5-phosphate. 6-Phospho-D-gluconate + NADP+ <=> D-Ribulose 5-phosphate + CO2 + NADPH + H+ (R01528, EC 1.1.1.44). Catalysed by 6-phosphogluconate dehydrogenase: gnd (E0H22_08130).
- 6-Phospho-D-gluconate <=> D-Ribulose 5-phosphate. 6-Phospho-D-gluconate + NAD+ <=> D-Ribulose 5-phosphate + CO2 + NADH + H+ (R10221, EC 1.1.1.343). Catalysed by 6-phosphogluconate dehydrogenase: gnd.
- beta-D-Glucose 6-phosphate <=> D-Glucono-1,5-lactone 6-phosphate. beta-D-Glucose 6-phosphate + NAD+ <=> D-Glucono-1,5-lactone 6-phosphate + NADH + H+ (R10907, EC 1.1.1.363). Catalysed by glucose-6-phosphate 1-dehydrogenase: E0H22_08125.
- alpha-D-Glucose 6-phosphate <=> beta-D-Fructose 6-phosphate (R02740, EC 5.3.1.9). Catalysed by transaldolase / glucose-6-phosphate isomerase: E0H22_08135.
- alpha-D-Glucose 6-phosphate <=> D-Fructose 6-phosphate (R13199, EC 5.3.1.9). Catalysed by transaldolase / glucose-6-phosphate isomerase: E0H22_08135.
- D-Glucose 1-phosphate <=> D-Glucose 6-phosphate (R08639, EC 5.4.2.2). Catalysed by phosphoglucomutase: E0H22_19605; phosphomannomutase / phosphoglucomutase: E0H22_23015.
- D-Glucono-1,5-lactone <=> D-Gluconic acid. D-Glucono-1,5-lactone + H2O <=> D-Gluconic acid (R01519, EC 3.1.1.17). Catalysed by gluconolactonase: E0H22_08365, E0H22_09580, E0H22_18135.
- D-Gluconic acid <=> 6-Phospho-D-gluconate. ATP + D-Gluconic acid <=> ADP + 6-Phospho-D-gluconate (R01737, EC 2.7.1.12). Catalysed by gluconokinase: E0H22_08115.
- D-Glucose <=> D-Glucono-1,5-lactone. D-Glucose + Ubiquinone <=> D-Glucono-1,5-lactone + Ubiquinol (R06620, EC 1.1.5.2). Catalysed by quinoprotein glucose dehydrogenase: E0H22_15165.
- D-Glucose 6-phosphate <=> D-Fructose 6-phosphate (R00771, EC 5.3.1.9). Catalysed by transaldolase / glucose-6-phosphate isomerase: E0H22_08135.
- 1D-myo-Inositol 3-phosphate <=> myo-Inositol. 1D-myo-Inositol 3-phosphate + H2O <=> myo-Inositol + Orthophosphate (R01187, EC 3.1.3.25). Catalysed by myo-inositol-1(or 4)-monophosphatase: E0H22_06520, E0H22_21010.
- Starch <=> D-Glucose 1-phosphate. Starch + Orthophosphate <=> Amylose + D-Glucose 1-phosphate (R02111, EC 2.4.1.1). Catalysed by glycogen phosphorylase: E0H22_23090; 4-alpha-glucanotransferase: malQ (E0H22_08100).
- Starch <=> Maltose + Dextrin. Starch <=> Dextrin + Maltose (R02112, EC 3.2.1.1, 3.2.1.133). Catalysed by cyclomaltodextrinase / maltogenic alpha-amylase / neopullulanase: E0H22_10925; maltose alpha-D-glucosyltransferase / alpha-amylase: treS (E0H22_08090).
- Maltodextrin <=> Maltose. Maltodextrin + H2O <=> Maltose (R11262, EC 3.2.1.1, 3.2.1.133). Catalysed by cyclomaltodextrinase / maltogenic alpha-amylase / neopullulanase: E0H22_10925; maltose alpha-D-glucosyltransferase / alpha-amylase: treS.
- L-Homoserine <=> O-Succinyl-L-homoserine. Succinyl-CoA + L-Homoserine <=> CoA + O-Succinyl-L-homoserine (R01777, EC 2.3.1.46). Catalysed by homoserine O-acetyltransferase/O-succinyltransferase: E0H22_08510, E0H22_12315, E0H22_23645.
- Succinate <=> Succinyl-CoA. ATP + Succinate + CoA <=> ADP + Orthophosphate + Succinyl-CoA (R00405, EC 6.2.1.5). Catalysed by succinyl-CoA synthetase alpha subunit: sucD (E0H22_00865); succinyl-CoA synthetase beta subunit: E0H22_00860.
- Succinate <=> Fumarate. Quinone + Succinate <=> Hydroquinone + Fumarate (R02164, EC 1.3.5.1). Catalysed by succinate dehydrogenase flavoprotein subunit: E0H22_00585; succinate dehydrogenase iron-sulfur subunit: E0H22_00580; succinate dehydrogenase cytochrome b subunit: sdhC (E0H22_00595); succinate dehydrogenase membrane anchor subunit: sdhD (E0H22_00590).
- L-Threonine <=> 2-Oxobutanoate. L-Threonine <=> 2-Oxobutanoate + Ammonia (R00996, EC 4.3.1.19). Catalysed by threonine dehydratase: ilvA, E0H22_18605.
- Penicillin <=> Penicilloic acid. Penicillin + H2O <=> Penicilloic acid (R06363, EC 3.5.2.6). Catalysed by beta-lactamase class A: bla (E0H22_17840).
- Fe-coproporphyrin III <=> Coproporphyrin III. Fe-coproporphyrin III + 2 H+ <=> Coproporphyrin III + Fe2+ (R11329, EC 4.99.1.9). Catalysed by protoporphyrin/coproporphyrin ferrochelatase: E0H22_05630.
- Aminofructose 6-phosphate <=> Iminoerythrose 4-phosphate. Aminofructose 6-phosphate + D-Ribose 5-phosphate <=> Iminoerythrose 4-phosphate + Sedoheptulose 7-phosphate (R06590, EC 2.2.1.1). Catalysed by transketolase: tkt.
- AMP <=> ADP. ATP + AMP <=> 2 ADP (R00127, EC 2.7.4.3). Catalysed by adenylate kinase: E0H22_16645.
- IMP <=> 1-(5'-Phosphoribosyl)-5-formamido-4-imidazolecarboxamide. IMP + H2O <=> 1-(5'-Phosphoribosyl)-5-formamido-4-imidazolecarboxamide (R01127, EC 3.5.4.10). Catalysed by phosphoribosylaminoimidazolecarboxamide formyltransferase / IMP cyclohydrolase: purH (E0H22_01115).
- IMP <=> Xanthosine 5'-phosphate. IMP + NAD+ + H2O <=> Xanthosine 5'-phosphate + NADH + H+ (R01130, EC 1.1.1.205). Catalysed by IMP dehydrogenase: guaB (E0H22_11790).
- Xanthosine 5'-phosphate <=> Xanthine. Xanthosine 5'-phosphate + Diphosphate <=> Xanthine + 5-Phospho-alpha-D-ribose 1-diphosphate (R02142, EC 2.4.2.22). Catalysed by xanthine phosphoribosyltransferase: E0H22_17610.
- Xanthosine 5'-phosphate <=> Xanthosine. Xanthosine 5'-phosphate + H2O <=> Xanthosine + Orthophosphate (R02719, EC 3.1.3.5). Catalysed by 5'-nucleotidase: E0H22_19585; 5'/3'-nucleotidase: surE (E0H22_14840).
- Sulfate <=> Adenylyl sulfate. ATP + Sulfate <=> Diphosphate + Adenylyl sulfate (R00529, EC 2.7.7.4). Catalysed by bifunctional enzyme CysN/CysC: cysC (E0H22_23905); sulfate adenylyltransferase subunit 2: E0H22_23910.
- N-Acetylornithine <=> L-Ornithine. N-Acetylornithine + H2O <=> Acetate + L-Ornithine (R00669, EC 3.5.1.16). Catalysed by acetylornithine deacetylase: E0H22_15895, E0H22_20030.
- Ethanol <=> Acetaldehyde. Ethanol + NAD+ <=> Acetaldehyde + NADH + H+ (R00754, EC 1.1.1.1). Catalysed by alcohol dehydrogenase: E0H22_11230, E0H22_12200; S-(hydroxymethyl)glutathione dehydrogenase / alcohol dehydrogenase: E0H22_11420; alcohol dehydrogenase, propanol-preferring: E0H22_12200, E0H22_18785.
- 5-Phosphoribosylamine <=> 5-Phospho-alpha-D-ribose 1-diphosphate. 5-Phosphoribosylamine + Diphosphate + L-Glutamate <=> L-Glutamine + 5-Phospho-alpha-D-ribose 1-diphosphate + H2O (R01072, EC 2.4.2.14). Catalysed by amidophosphoribosyltransferase: E0H22_12070.
- L-Leucine <=> 4-Methyl-2-oxopentanoate. L-Leucine + 2-Oxoglutarate <=> 4-Methyl-2-oxopentanoate + L-Glutamate (R01090, EC 2.6.1.42). Catalysed by branched-chain amino acid aminotransferase: E0H22_06765, E0H22_06895.
- Butanoyl-CoA <=> Crotonoyl-CoA. Butanoyl-CoA + FAD <=> FADH2 + Crotonoyl-CoA (R01175, EC 1.3.8.7). Catalysed by acyl-CoA dehydrogenase: E0H22_04880, E0H22_07415, E0H22_08245, E0H22_11390, E0H22_13535, E0H22_16935, E0H22_20185, E0H22_23515, E0H22_25095, E0H22_25280.
- Phenyllactate <=> Phenylpyruvate. Phenyllactate + NAD+ <=> Phenylpyruvate + NADH + H+ (R01370, EC 1.1.1.237). Catalysed by hydroxycarboxylate dehydrogenase B: E0H22_18025.
- Phenyllactate <=> Phenylpyruvate. Phenyllactate + NADP+ <=> Phenylpyruvate + NADPH + H+ (R01371, EC 1.1.1.237). Catalysed by hydroxycarboxylate dehydrogenase B: E0H22_18025.
- Apo-[acyl-carrier protein] <=> Acyl-carrier protein. CoA + Apo-[acyl-carrier protein] <=> Adenosine 3',5'-bisphosphate + Acyl-carrier protein (R01625, EC 2.7.8.7). Catalysed by holo-[acyl-carrier protein] synthase: E0H22_11560.
- (S)-3-Hydroxybutanoyl-CoA <=> Acetoacetyl-CoA. (S)-3-Hydroxybutanoyl-CoA + NAD+ <=> Acetoacetyl-CoA + NADH + H+ (R01975, EC 1.1.1.35). Catalysed by 3-hydroxyacyl-CoA dehydrogenase / enoyl-CoA hydratase / 3-hydroxybutyryl-CoA epimerase: E0H22_03025, E0H22_22245.
- N-Acetylornithine <=> N-Acetyl-L-glutamate 5-semialdehyde. N-Acetylornithine + 2-Oxoglutarate <=> N-Acetyl-L-glutamate 5-semialdehyde + L-Glutamate (R02283, EC 2.6.1.11). Catalysed by acetylornithine/N-succinyldiaminopimelate aminotransferase: E0H22_03015.
- Prunasin <=> Mandelonitrile. Prunasin + H2O <=> Mandelonitrile + D-Glucose (R02558, EC 3.2.1.21). Catalysed by beta-glucosidase: E0H22_17065.
- Prunasin <=> Amygdalin. Prunasin + D-Glucose <=> Amygdalin + H2O (R02985, EC 3.2.1.21). Catalysed by beta-glucosidase: E0H22_17065.
- (S)-3-Hydroxybutanoyl-CoA <=> Crotonoyl-CoA. (S)-3-Hydroxybutanoyl-CoA <=> Crotonoyl-CoA + H2O (R03026, EC 4.2.1.150, 4.2.1.17). Catalysed by enoyl-CoA hydratase: E0H22_09735; short-chain-enoyl-CoA hydratase: E0H22_25045; 3-hydroxyacyl-CoA dehydrogenase / enoyl-CoA hydratase / 3-hydroxybutyryl-CoA epimerase: E0H22_03025, E0H22_22245.
- (S)-2-Methylbutanoyl-CoA <=> 2-Methylbut-2-enoyl-CoA. (S)-2-Methylbutanoyl-CoA + Acceptor <=> 2-Methylbut-2-enoyl-CoA + Reduced acceptor (R03172, EC 1.3.8.7). Catalysed by acyl-CoA dehydrogenase: E0H22_04880, E0H22_07415, E0H22_08245, E0H22_11390, E0H22_13535, E0H22_16935, E0H22_20185, E0H22_23515, E0H22_25095, E0H22_25280.
- (R)-3-(4-Hydroxyphenyl)lactate <=> 3-(4-Hydroxyphenyl)pyruvate. (R)-3-(4-Hydroxyphenyl)lactate + NAD+ <=> 3-(4-Hydroxyphenyl)pyruvate + NADH + H+ (R03337, EC 1.1.1.237). Catalysed by hydroxycarboxylate dehydrogenase B: E0H22_18025.
- (R)-3-(4-Hydroxyphenyl)lactate <=> 3-(4-Hydroxyphenyl)pyruvate. (R)-3-(4-Hydroxyphenyl)lactate + NADP+ <=> 3-(4-Hydroxyphenyl)pyruvate + NADPH + H+ (R03339, EC 1.1.1.237). Catalysed by hydroxycarboxylate dehydrogenase B: E0H22_18025.
- (S,S)-Butane-2,3-diol <=> (S)-Acetoin. (S,S)-Butane-2,3-diol + NAD+ <=> (S)-Acetoin + NADH + H+ (R03707, EC 1.1.1.76). Catalysed by meso-butanediol dehydrogenase / (S,S)-butanediol dehydrogenase / diacetyl reductase: E0H22_10225.
- 5-Phosphoribosylamine <=> 5'-Phosphoribosylglycinamide. ATP + 5-Phosphoribosylamine + Glycine <=> ADP + Orthophosphate + 5'-Phosphoribosylglycinamide (R04144, EC 6.3.4.13). Catalysed by phosphoribosylamine---glycine ligase: purD (E0H22_06560).
- 5'-Phosphoribosylglycinamide <=> 5'-Phosphoribosyl-N-formylglycinamide. 10-Formyltetrahydrofolate + 5'-Phosphoribosylglycinamide <=> Tetrahydrofolate + 5'-Phosphoribosyl-N-formylglycinamide (R04325, EC 2.1.2.2). Catalysed by phosphoribosylglycinamide formyltransferase 1: E0H22_12330.
- 5'-Phosphoribosyl-N-formylglycinamide <=> 2-(Formamido)-N1-(5'-phosphoribosyl)acetamidine. ATP + 5'-Phosphoribosyl-N-formylglycinamide + L-Glutamine + H2O <=> ADP + Orthophosphate + 2-(Formamido)-N1-(5'-phosphoribosyl)acetamidine + L-Glutamate (R04463, EC 6.3.5.3). Catalysed by phosphoribosylformylglycinamidine synthase subunit PurS: purS (E0H22_10090); phosphoribosylformylglycinamidine synthase subunit PurQ / glutaminase: purQ; phosphoribosylformylglycinamidine synthase subunit PurL: purL (E0H22_10155).
- 2-(Formamido)-N1-(5'-phosphoribosyl)acetamidine <=> Aminoimidazole ribotide. ATP + 2-(Formamido)-N1-(5'-phosphoribosyl)acetamidine <=> ADP + Orthophosphate + Aminoimidazole ribotide (R04208, EC 6.3.3.1). Catalysed by phosphoribosylformylglycinamidine cyclo-ligase: E0H22_12335.
- Aminoimidazole ribotide <=> 5-Carboxyamino-1-(5-phospho-D-ribosyl)imidazole. ATP + Aminoimidazole ribotide + HCO3- <=> ADP + Orthophosphate + 5-Carboxyamino-1-(5-phospho-D-ribosyl)imidazole (R07404, EC 6.3.4.18). Catalysed by 5-(carboxyamino)imidazole ribonucleotide synthase: E0H22_21690.
- 5-Carboxyamino-1-(5-phospho-D-ribosyl)imidazole <=> 1-(5-Phospho-D-ribosyl)-5-amino-4-imidazolecarboxylate (R07405, EC 5.4.99.18). Catalysed by 5-(carboxyamino)imidazole ribonucleotide mutase: purE (E0H22_21685).
- 1-(5-Phospho-D-ribosyl)-5-amino-4-imidazolecarboxylate <=> 1-(5'-Phosphoribosyl)-5-amino-4-(N-succinocarboxamide)-imidazole. ATP + 1-(5-Phospho-D-ribosyl)-5-amino-4-imidazolecarboxylate + L-Aspartate <=> ADP + Orthophosphate + 1-(5'-Phosphoribosyl)-5-amino-4-(N-succinocarboxamide)-imidazole (R04591, EC 6.3.2.6). Catalysed by phosphoribosylaminoimidazole-succinocarboxamide synthase: E0H22_00195, E0H22_10085.
- 1-(5'-Phosphoribosyl)-5-amino-4-(N-succinocarboxamide)-imidazole <=> 1-(5'-Phosphoribosyl)-5-amino-4-imidazolecarboxamide. 1-(5'-Phosphoribosyl)-5-amino-4-(N-succinocarboxamide)-imidazole <=> Fumarate + 1-(5'-Phosphoribosyl)-5-amino-4-imidazolecarboxamide (R04559, EC 4.3.2.2). Catalysed by adenylosuccinate lyase: E0H22_10255.
- 1-(5'-Phosphoribosyl)-5-amino-4-imidazolecarboxamide <=> 1-(5'-Phosphoribosyl)-5-formamido-4-imidazolecarboxamide. 10-Formyltetrahydrofolate + 1-(5'-Phosphoribosyl)-5-amino-4-imidazolecarboxamide <=> Tetrahydrofolate + 1-(5'-Phosphoribosyl)-5-formamido-4-imidazolecarboxamide (R04560, EC 2.1.2.3). Catalysed by phosphoribosylaminoimidazolecarboxamide formyltransferase / IMP cyclohydrolase: purH.
- (2S,3S)-3-Hydroxy-2-methylbutanoyl-CoA <=> 2-Methylacetoacetyl-CoA. (2S,3S)-3-Hydroxy-2-methylbutanoyl-CoA + NAD+ <=> 2-Methylacetoacetyl-CoA + NADH + H+ (R04203, EC 1.1.1.35). Catalysed by 3-hydroxyacyl-CoA dehydrogenase / enoyl-CoA hydratase / 3-hydroxybutyryl-CoA epimerase: E0H22_03025, E0H22_22245.
- (2S,3S)-3-Hydroxy-2-methylbutanoyl-CoA <=> 2-Methylbut-2-enoyl-CoA. (2S,3S)-3-Hydroxy-2-methylbutanoyl-CoA <=> 2-Methylbut-2-enoyl-CoA + H2O (R04204, EC 4.2.1.17). Catalysed by enoyl-CoA hydratase: E0H22_09735; 3-hydroxyacyl-CoA dehydrogenase / enoyl-CoA hydratase / 3-hydroxybutyryl-CoA epimerase: E0H22_03025, E0H22_22245.
- 2-Octaprenyl-6-methoxy-1,4-benzoquinone <=> 2-Octaprenyl-3-methyl-6-methoxy-1,4-benzoquinone. 2-Octaprenyl-6-methoxy-1,4-benzoquinone + S-Adenosyl-L-methionine <=> 2-Octaprenyl-3-methyl-6-methoxy-1,4-benzoquinone + S-Adenosyl-L-homocysteine (R04990). Catalysed by demethylmenaquinone methyltransferase / 2-methoxy-6-polyprenyl-1,4-benzoquinol methylase: ubiE.
- 2-Octaprenyl-3-methyl-5-hydroxy-6-methoxy-1,4-benzoquinone <=> Ubiquinone-8. 2-Octaprenyl-3-methyl-5-hydroxy-6-methoxy-1,4-benzoquinone + S-Adenosyl-L-methionine <=> Ubiquinone-8 + S-Adenosyl-L-homocysteine (R05614, EC 2.1.1.64). Catalysed by 2-polyprenyl-6-hydroxyphenyl methylase / 3-demethylubiquinone-9 3-methyltransferase: ubiG.
- Diplopterol <=> Squalene. Squalene + H2O <=> Diplopterol (R07323, EC 4.2.1.129). Catalysed by squalene-hopene/tetraprenyl-beta-curcumene cyclase: shc (E0H22_09840).
- meso-2,3-Butanediol <=> (R)-Acetoin. meso-2,3-Butanediol + NAD+ <=> (R)-Acetoin + NADH + H+ (R10505, EC 1.1.1.-). Catalysed by meso-butanediol dehydrogenase / (S,S)-butanediol dehydrogenase / diacetyl reductase: E0H22_10225.
- Very-long-chain acyl-CoA <=> Very-long-chain alpha-carboxyacyl-CoA. ATP + Very-long-chain acyl-CoA + HCO3- <=> ADP + Orthophosphate + Very-long-chain alpha-carboxyacyl-CoA (R13256, EC 6.4.1.-). Catalysed by acetyl-CoA/propionyl-CoA/long-chain acyl-CoA carboxylase, biotin carboxylase, biotin carboxyl carrier protein: E0H22_25270.
- UDP-glucose <=> D-Glucose 1-phosphate. UTP + D-Glucose 1-phosphate <=> Diphosphate + UDP-glucose (R00289, EC 2.7.7.9). Catalysed by UTP--glucose-1-phosphate uridylyltransferase: E0H22_05675.
- Sucrose <=> D-Fructose. Sucrose + H2O <=> D-Fructose + D-Glucose (R00801, EC 3.2.1.20). Catalysed by alpha-glucosidase: E0H22_19740.
- UDP-glucose <=> alpha,alpha'-Trehalose 6-phosphate. UDP-glucose + alpha-D-Glucose 6-phosphate <=> UDP + alpha,alpha'-Trehalose 6-phosphate (R02737, EC 2.4.1.15). Catalysed by trehalose 6-phosphate synthase: E0H22_24615.
- alpha,alpha'-Trehalose 6-phosphate <=> alpha,alpha-Trehalose. alpha,alpha'-Trehalose 6-phosphate + H2O <=> alpha,alpha-Trehalose + Orthophosphate (R02778, EC 3.1.3.12). Catalysed by trehalose 6-phosphate phosphatase: otsB (E0H22_24620).
- Prephytoene diphosphate <=> all-trans-Phytoene + Diphosphate (R07270, EC 2.5.1.32). Catalysed by 15-cis-phytoene synthase: E0H22_14795.
- Enzyme N6-(dihydrolipoyl)lysine + NAD+ <=> Enzyme N6-(lipoyl)lysine + NADH + H+ (R07618, EC 1.8.1.4). Catalysed by dihydrolipoyl dehydrogenase: E0H22_00920, lpdA.

Other genes on the map:
- E0H22_06045: pyruvate, phosphate dikinase [K01006; EC 2.7.9.1]
- plsX (E0H22_12485): phosphate acyltransferase PlsX [K03621; EC 2.3.1.274]

Modules complete in this genome:
- Valine/isoleucine biosynthesis, pyruvate => valine / 2-oxobutanoate => isoleucine (M00019)
- Cysteine biosynthesis, serine => cysteine (M00021)
- Shikimate pathway, phosphoenolpyruvate + erythrose-4P => chorismate (M00022)
- Tryptophan biosynthesis, chorismate => tryptophan (M00023)
- Histidine biosynthesis, PRPP => histidine (M00026)
- Glyoxylate cycle (M00012)
- Threonine biosynthesis, aspartate => homoserine => threonine (M00018)
- Leucine biosynthesis, 2-oxoisovalerate => 2-oxoisocaproate (M00432)
- dTDP-L-Rha biosynthesis, Glc-1P => dTDP-L-Rha (M00793)
